GCA_002925905.1 (dienerlab/2026_strain_course): CMP-8-amino-3,8-dideoxy-D-manno-octulosonate biosynthesis
Organism: an organism or community that the file does not name
3 reactions and 4 genes.

1. D-arabinose-5-phosphate aldose-ketose-isomerase (rxn01117_c0), EC 5.3.1.13
   D-Arabinose5-phosphate ⇌ D-Ribulose5-phosphate  (cytosol)
   Genes: PRDB01000004_1_245 or PRDB01000005_1_21

2. phosphoenolpyruvate:D-arabinose-5-phosphate C-(1-carboxyvinyl)transferase (phosphate-hydrolysing, 2-carboxy-2-oxoethyl-forming) (rxn02331_c0), EC 2.5.1.55
   H2O + Phosphoenolpyruvate + D-Arabinose5-phosphate → Phosphate + 3-Deoxy-D-manno-octulosonate8-phosphate  (cytosol)
   Genes: PRDB01000002_1_251

3. 3-Deoxy-D-manno-octulosonate-8-phosphate 8-phosphohydrolase (rxn02404_c0), EC 3.1.3.45
   H2O + 3-Deoxy-D-manno-octulosonate8-phosphate → Phosphate + KDO  (cytosol)
   Genes: PRDB01000004_1_246